filtered-Reactions.tbl (DriesClose/Validation-PaRMMoSaHN): poly(ribitol phosphate) wall teichoic acid biosynthesis II (S. aureus)
Organism: an organism or community that the file does not name
5 reactions and 13 genes.

1. ATP phosphohydrolase (protein-secreting), EC 7.1.2.2, 3.6.3.14
   H2O + ATP => Phosphate + H+ + ADP  (cytosol)
   Genes: (EGBHEG_24755 and EGBHEG_24765) or EGBHEG_01710 or EGBHEG_01930 or EGBHEG_05205 or EGBHEG_05210 or EGBHEG_07350 or EGBHEG_15060 or EGBHEG_15105 or EGBHEG_18725 or EGBHEG_19315

2. UDP-N-acetyl-D-glucosamine 2-epimerase, EC 5.1.3.14
   H2O + UDP-N-acetylglucosamine => UDP + N-Acetyl-D-mannosamine  (cytosol)
   Genes: EGBHEG_24720

3. UDP-N-acetyl-D-glucosamine 2-epimerase, EC 5.1.3.14
   UDP-N-acetylglucosamine <=> UDP-N-acetyl-D-mannosamine  (cytosol)
   Genes: EGBHEG_24720

4. N-acetyl-D-mannosamine N-acetylmannosaminohydrolase, EC 5.1.3.14
   H2O + UDP-N-acetyl-D-mannosamine => UDP + N-Acetyl-D-mannosamine  (cytosol)
   Genes: EGBHEG_24720

5. UDP-N-acetyl-D-glucosamine:undecaprenyl-phosphate N-acetyl-D-glucosamine phosphotransferase, EC 2.7.8.33
   UDP-N-acetylglucosamine + Undecaprenylphosphate <=> UMP + Undecaprenyl diphospho N-acetyl-glucosamine  (cytosol)
   Genes: EGBHEG_20505